Organism: Mus musculus
Category: Metabolite Pathway / Metabolic
Propagated by homology from SMP0031748

Summary
A triglyceride (TG, triacylglycerol, TAG, or triacylglyceride) is an ester derived from glycerol and three fatty acids. Triglycerides are the main constituents of body fat in humans and other animals, as well as vegetable fat. They are also present in the blood to enable the bidirectional transference of adipose fat and blood glucose from the liver, and are a major component of human skin oils (Wikipedia). De novo biosynthesis of triglycerides is also known as the phosphatidic acid pathway, and it is mainly associated with the liver and adipose tissue. All membrane-localized enzymes are coloured dark green in the image. First, dihydroxyacetone phosphate (or glycerone phosphate) from glycolysis is used by the cytosolic enzyme glycerol-3-phosphate dehydrogenase [NAD(+)] to synthesize sn-glycerol 3-phosphate. Second, the mitochondrial outer membrane enzyme glycerol-3-phosphate acyltransferase esterifies an acyl-group to the sn-1 position of sn-glycerol 3-phosphate to form 1-acyl-sn-glycerol 3-phosphate (lysophosphatidic acid or LPA). The next three steps are localized to the endoplasmic reticulum membrane. The enzyme 1-acyl-sn-glycerol-3-phosphate acyltransferase converts LPA into phosphatidic acid (1,2-diacyl-sn-glycerol 3-phosphate) by esterifying an acyl-group to the sn-2 position of the glycerol backbone. Next, magnesium-dependent phosphatidate phosphatase catalyzes the conversion of phosphatidic acid into diacylglycerol. Last, the enzyme diacylglycerol O-acyltransferase synthesizes triacylglycerol from diacylglycerol and a fatty acyl-CoA.

Proteins
Diacylglycerol O-acyltransferase 1 (Dgat1, Q9Z2A7); Glycerol-3-phosphate acyltransferase 1, mitochondrial (Gpam, Q61586); Phosphatidate phosphatase LPIN1 (Lpin1, Q91ZP3); 1-acyl-sn-glycerol-3-phosphate acyltransferase beta (Agpat2, Q8K3K7); Glycerol-3-phosphate dehydrogenase [NAD(+)], cytoplasmic (Gpd1, P13707)

Metabolites
Coenzyme A; DG(10:0/13:0/0:0); Decanoyl-CoA; Dihydroxyacetone phosphate; Glycerol 3-phosphate; Hydrogen Ion; Isoeicosanoyl-CoA; LPA(10:0/0:0); NAD; NADH; PA(10:0/13:0); Phosphate; TG(10:0/13:0/i-20:0); Tridecanoyl-CoA; Water

Steps
1. NADH + Dihydroxyacetone phosphate + Hydrogen Ion => NAD + Glycerol 3-phosphate; catalysed by Glycerol-3-phosphate dehydrogenase [NAD(+)], cytoplasmic (Gpd1)
2. Decanoyl-CoA + Glycerol 3-phosphate => Coenzyme A + LPA(10:0/0:0); catalysed by Glycerol-3-phosphate acyltransferase 1, mitochondrial (Gpam)
3. Transport: LPA(10:0/0:0) [Mitochondrial Outer Membrane] => LPA(10:0/0:0) [Endoplasmic Reticulum Membrane]
4. Tridecanoyl-CoA + LPA(10:0/0:0) => Coenzyme A + PA(10:0/13:0); catalysed by 1-acyl-sn-glycerol-3-phosphate acyltransferase beta (Agpat2)
5. Water + PA(10:0/13:0) => DG(10:0/13:0/0:0) + Phosphate; catalysed by Phosphatidate phosphatase LPIN1 (Lpin1)
6. DG(10:0/13:0/0:0) + Isoeicosanoyl-CoA => Coenzyme A + TG(10:0/13:0/i-20:0); catalysed by Diacylglycerol O-acyltransferase 1 (Dgat1)

Linked pathways
Glycolysis via Dihydroxyacetone phosphate

References
PMID 8944226, PMID 3027100, PMID 3755721, PMID 3015943, PMID 11792863, PMID 11138012, PMID 16141072

Pathway: De Novo Triacylglycerol Biosynthesis TG(10:0/13:0/i-20:0) (SMP0101287, PW102327)